Metabolic pathways - Metallosphaera cuprina (part 4 of 4)
KEGG pathway mcn01100
Organism: Metallosphaera cuprina (Prokaryotes > Archaea > Thermoproteota > Metallosphaera)
Genes are placed on KEGG's reference pathway by orthology. The organism may not use every step.

[Further reactions]
* 2-Oxoadipate <=> Glutaryl-CoA. 2-Oxoadipate + CoA + NAD+ <=> Glutaryl-CoA + CO2 + NADH + H+ (R01933, EC 1.2.1.-). Catalysed by dihydrolipoyl dehydrogenase: Mcup_0278, Mcup_0313, Mcup_0680, Mcup_1163.
* 3-Oxostearoyl-[acp] <=> (3R)-3-Hydroxyoctadecanoyl-[acyl-carrier protein]. 3-Oxostearoyl-[acp] + NADPH + H+ <=> (3R)-3-Hydroxyoctadecanoyl-[acyl-carrier protein] + NADP+ (R07763, EC 1.1.1.100). Catalysed by 3-oxoacyl-[acyl-carrier protein] reductase: Mcup_0217, Mcup_0467, Mcup_1181, Mcup_1263.
* Octanoic acid <=> [Lipoyl-carrier protein E2]-N6-octanoyl-L-lysine. ATP + Octanoic acid + Lipoyl-carrier protein E2 <=> [Lipoyl-carrier protein E2]-N6-octanoyl-L-lysine + AMP + Diphosphate (R12429, EC 6.3.1.20). Catalysed by lipoate---protein ligase: Mcup_0671, Mcup_0731, Mcup_0767.
* Links beta-Carotene and Zeaxanthin. beta-Carotene + 4 Reduced ferredoxin + 2 H+ + 2 Oxygen <=> Zeaxanthin + 4 Oxidized ferredoxin + 2 H2O (R09747, EC 1.14.15.24). Catalysed by beta-carotene 3-hydroxylase: Mcup_1040.
* Acetoacetyl-CoA <=> (S)-3-Hydroxybutanoyl-CoA. (S)-3-Hydroxybutanoyl-CoA + NADP+ <=> Acetoacetyl-CoA + NADPH + H+ (R01976, EC 1.1.1.157). Catalysed by 3-hydroxybutyryl-CoA dehydrogenase: Mcup_1688.
* 3-Oxopropanoate <=> beta-Alanine. beta-Alanine + 2-Oxoglutarate <=> 3-Oxopropanoate + L-Glutamate (R00908, EC 2.6.1.19). Catalysed by 4-aminobutyrate aminotransferase: Mcup_1793.
* 2,5-Dichloro-4-oxohex-2-enedioate <=> 2,5-Dichloro-carboxymethylenebut-2-en-4-olide. 2,5-Dichloro-carboxymethylenebut-2-en-4-olide + H2O <=> 2,5-Dichloro-4-oxohex-2-enedioate (R06835, EC 3.1.1.45). Catalysed by carboxymethylenebutenolidase: Mcup_0961.
* L-Glutamate <=> L-Glutamine. L-Glutamine + H2O <=> L-Glutamate + Ammonia (R00256, EC 3.5.1.2, 6.3.5.5). Catalysed by carbamoyl-phosphate synthase large subunit: Mcup_0296; carbamoyl-phosphate synthase small subunit: Mcup_0297; phosphoribosylformylglycinamidine synthase subunit PurQ / glutaminase: Mcup_0306.
* 2-Oxoglutaramate <=> 2-Oxoglutarate. 2-Oxoglutaramate + H2O <=> 2-Oxoglutarate + Ammonia (R00269, EC 3.5.1.3). Catalysed by omega-amidase: Mcup_1564.
* L-Glutamate <=> (S)-1-Pyrroline-5-carboxylate. (S)-1-Pyrroline-5-carboxylate + NAD+ + 2 H2O <=> L-Glutamate + NADH + H+ (R00707, EC 1.2.1.88). Catalysed by 1-pyrroline-5-carboxylate dehydrogenase: Mcup_1708.
* 2-Oxoglutarate <=> L-Glutamate. L-Glutamate + NAD+ + H2O <=> 2-Oxoglutarate + Ammonia + NADH + H+ (R00243, EC 1.4.1.3). Catalysed by glutamate dehydrogenase (NAD(P)+): Mcup_0214.
* (4R)-4-Hydroxy-2-oxoglutarate <=> L-erythro-4-Hydroxyglutamate. L-erythro-4-Hydroxyglutamate + 2-Oxoglutarate <=> (4R)-4-Hydroxy-2-oxoglutarate + L-Glutamate (R05052, EC 2.6.1.1). Catalysed by aspartate aminotransferase: Mcup_0544.
* L-erythro-4-Hydroxyglutamate <=> L-1-Pyrroline-3-hydroxy-5-carboxylate. L-1-Pyrroline-3-hydroxy-5-carboxylate + NAD+ + 2 H2O <=> L-erythro-4-Hydroxyglutamate + NADH + H+ (R04444, EC 1.2.1.88). Catalysed by 1-pyrroline-5-carboxylate dehydrogenase: Mcup_1708.
* L-erythro-4-Hydroxyglutamate <=> L-1-Pyrroline-3-hydroxy-5-carboxylate. L-1-Pyrroline-3-hydroxy-5-carboxylate + NADP+ + 2 H2O <=> L-erythro-4-Hydroxyglutamate + NADPH + H+ (R04445, EC 1.2.1.88). Catalysed by 1-pyrroline-5-carboxylate dehydrogenase: Mcup_1708.
* L-erythro-4-Hydroxyglutamate <=> L-4-Hydroxyglutamate semialdehyde. L-erythro-4-Hydroxyglutamate + NADH + H+ <=> L-4-Hydroxyglutamate semialdehyde + NAD+ + H2O (R05051, EC 1.2.1.88). Catalysed by 1-pyrroline-5-carboxylate dehydrogenase: Mcup_1708.
* Glyoxylate <=> Glycolate. Glycolate + Acceptor <=> Glyoxylate + Reduced acceptor (R00476, EC 1.1.99.14). Catalysed by glycolate dehydrogenase FAD-linked subunit: Mcup_1538, Mcup_1651; glycolate dehydrogenase iron-sulfur subunit: Mcup_1539.
* Acetate <=> Acetyl-CoA. ATP + Acetate + CoA <=> ADP + Acetyl-CoA + Orthophosphate (R00229, EC 6.2.1.13). Catalysed by acetate---CoA ligase (ADP-forming): Mcup_0836.
* Acetate <=> Acetyl adenylate. ATP + Acetate <=> Diphosphate + Acetyl adenylate (R00316, EC 6.2.1.1). Catalysed by acetyl-CoA synthetase: Mcup_0880, Mcup_0954, Mcup_1802.
* Acetyl adenylate <=> Acetyl-CoA. Acetyl adenylate + CoA <=> AMP + Acetyl-CoA (R00236, EC 6.2.1.1). Catalysed by acetyl-CoA synthetase: Mcup_0880, Mcup_0954, Mcup_1802.
* Acetyl phosphate <=> Acetate. Acetyl phosphate + H2O <=> Acetate + Orthophosphate (R00317, EC 3.6.1.7). Catalysed by acylphosphatase: Mcup_0535.
* L-Cysteate <=> 3-Sulfopyruvate. L-Cysteate + 2-Oxoglutarate <=> 3-Sulfopyruvate + L-Glutamate (R02433, EC 2.6.1.1). Catalysed by aspartate aminotransferase: Mcup_0544.
* Pyruvate <=> Mercaptopyruvate. Mercaptopyruvate + Thioredoxin <=> Hydrogen sulfide + Pyruvate + Thioredoxin disulfide (R03105, EC 2.8.1.2). Catalysed by thiosulfate/3-mercaptopyruvate sulfurtransferase: Mcup_1720.
* 3-Sulfinylpyruvate <=> 3-Sulfino-L-alanine. 3-Sulfino-L-alanine + 2-Oxoglutarate <=> 3-Sulfinylpyruvate + L-Glutamate (R02619, EC 2.6.1.1). Catalysed by aspartate aminotransferase: Mcup_0544.
* Mercaptopyruvate <=> L-Cysteine. L-Cysteine + 2-Oxoglutarate <=> Mercaptopyruvate + Glutamate (R00896, EC 2.6.1.1). Catalysed by aspartate aminotransferase: Mcup_0544.
* Phosphoenolpyruvate <=> Pyruvate. Nucleoside triphosphate + Pyruvate <=> NDP + Phosphoenolpyruvate (R02320, EC 2.7.1.40). Catalysed by pyruvate kinase: Mcup_0823.
* Glyoxylate <=> Glycolate. Glycolate + NAD+ <=> Glyoxylate + NADH + H+ (R00717, EC 1.1.1.26). Catalysed by glyoxylate reductase: Mcup_1815.
* 2-Oxoglutarate <=> Succinyl-CoA. 2-Oxoglutarate + CoA + NAD+ <=> Succinyl-CoA + CO2 + NADH + H+ (R08549, EC 1.2.1.105). Catalysed by dihydrolipoyl dehydrogenase: Mcup_0278, Mcup_0313, Mcup_0680, Mcup_1163.
* D-Glutamate <=> D-Glutamine. D-Glutamine + H2O <=> D-Glutamate + Ammonia (R01579, EC 3.5.1.2). Catalysed by phosphoribosylformylglycinamidine synthase subunit PurQ / glutaminase: Mcup_0306.
* 5'-Methylthioadenosine <=> 5'-S-Methyl-5'-thioinosine. 5'-Methylthioadenosine + H2O <=> 5'-S-Methyl-5'-thioinosine + Ammonia (R09660, EC 3.5.4.31). Catalysed by 5-methylthioadenosine/S-adenosylhomocysteine deaminase: Mcup_0262.
* 2-Methylpropanoyl-CoA <=> 2-Methylprop-2-enoyl-CoA. 2-Methylpropanoyl-CoA + Acceptor <=> 2-Methylprop-2-enoyl-CoA + Reduced acceptor (R02661, EC 1.3.8.7). Catalysed by acyl-CoA dehydrogenase: Mcup_1795.
* 2-Methylprop-2-enoyl-CoA <=> (S)-3-Hydroxyisobutyryl-CoA. 2-Methylprop-2-enoyl-CoA + H2O <=> (S)-3-Hydroxyisobutyryl-CoA (R04224, EC 4.2.1.17). Catalysed by enoyl-CoA hydratase: Mcup_1693.
* (S)-3-Hydroxyisobutyrate <=> (S)-Methylmalonate semialdehyde. (S)-3-Hydroxyisobutyrate + NAD+ <=> (S)-Methylmalonate semialdehyde + NADH + H+ (R05066, EC 1.1.1.31). Catalysed by 3-hydroxyisobutyrate dehydrogenase: Mcup_0469.
* 4-Hydroxyphenylacetate <=> 3,4-Dihydroxyphenylacetate. 4-Hydroxyphenylacetate + Oxygen + NADH + H+ <=> 3,4-Dihydroxyphenylacetate + NAD+ + H2O (R02698, EC 1.14.14.9). Catalysed by 4-hydroxyphenylacetate 3-monooxygenase: Mcup_0455, Mcup_1186.
* Itaconate <=> Itaconyl-CoA. ATP + Itaconate + CoA <=> ADP + Orthophosphate + Itaconyl-CoA (R02404, EC 6.2.1.5). Catalysed by succinyl-CoA synthetase alpha subunit: Mcup_0651; succinyl-CoA synthetase beta subunit: Mcup_0650.
* Guanosine 3'-diphosphate 5'-triphosphate <=> Guanosine 3',5'-bis(diphosphate). Guanosine 3'-diphosphate 5'-triphosphate + H2O <=> Guanosine 3',5'-bis(diphosphate) + Orthophosphate (R03409, EC 3.6.1.11, 3.6.1.40). Catalysed by exopolyphosphatase / guanosine-5'-triphosphate,3'-diphosphate pyrophosphatase: Mcup_1197.
* GDP <=> GTP. GTP + Pyruvate <=> GDP + Phosphoenolpyruvate (R00430, EC 2.7.1.40). Catalysed by pyruvate kinase: Mcup_0823.
* GTP <=> 3',5'-Cyclic GMP. GTP <=> 3',5'-Cyclic GMP + Diphosphate (R00434, EC 4.6.1.1). Catalysed by adenylate cyclase, class 2: Mcup_0006.
* 3',5'-Cyclic GMP <=> GMP. 3',5'-Cyclic GMP + H2O <=> GMP (R01234, EC 3.1.4.17). Catalysed by 3',5'-cyclic-nucleotide phosphodiesterase: Mcup_0712.
* dGTP <=> dGMP. dGTP + H2O <=> dGMP + Diphosphate (R01855, EC 3.6.1.-). Catalysed by XTP/dITP diphosphohydrolase: Mcup_0082.
* GTP <=> 2-Amino-5-formylamino-6-(5-phospho-D-ribosylamino)pyrimidin-4(3H)-one. GTP + 3 H2O <=> 2-Amino-5-formylamino-6-(5-phospho-D-ribosylamino)pyrimidin-4(3H)-one + 2 Orthophosphate (R07306, EC 3.5.4.29). Catalysed by GTP cyclohydrolase IIa: Mcup_0048.
* Folinic acid <=> 5,10-Methenyltetrahydrofolate. ATP + Folinic acid + H+ <=> ADP + Orthophosphate + 5,10-Methenyltetrahydrofolate (R02301, EC 6.3.3.2). Catalysed by 5-formyltetrahydrofolate cyclo-ligase: Mcup_1597.
* Thiosulfate <=> Sulfite. Thiosulfate + Cyanide ion <=> Sulfite + Thiocyanate (R01931, EC 2.8.1.1). Catalysed by thiosulfate/3-mercaptopyruvate sulfurtransferase: Mcup_1720.
* Adenylyl sulfate <=> P1,P4-Bis(5'-adenosyl)tetraphosphate. Adenylyl sulfate + ATP <=> Sulfate + P1,P4-Bis(5'-adenosyl)tetraphosphate (R01618, EC 2.7.7.53). Catalysed by ATP adenylyltransferase: Mcup_0010.
* P1,P4-Bis(5'-adenosyl)tetraphosphate <=> ADP. ADP + ATP <=> Orthophosphate + P1,P4-Bis(5'-adenosyl)tetraphosphate (R00126, EC 2.7.7.53). Catalysed by ATP adenylyltransferase: Mcup_0010.
* ATP <=> 3',5'-Cyclic AMP. ATP <=> 3',5'-Cyclic AMP + Diphosphate (R00089, EC 4.6.1.1). Catalysed by adenylate cyclase, class 2: Mcup_0006.
* 3',5'-Cyclic AMP <=> AMP. 3',5'-Cyclic AMP + H2O <=> AMP (R00191, EC 3.1.4.17). Catalysed by 3',5'-cyclic-nucleotide phosphodiesterase: Mcup_0712.
* dATP <=> dADP. dATP + Pyruvate <=> dADP + Phosphoenolpyruvate (R01138, EC 2.7.1.40). Catalysed by pyruvate kinase: Mcup_0823.
* dADP <=> dAMP. ATP + dAMP <=> ADP + dADP (R01547, EC 2.7.4.3). Catalysed by adenylate kinase: Mcup_1943; adenylate kinase: Mcup_0117.
* Hydrogen sulfide <=> Sulfur. Hydrogen sulfide + NAD+ <=> Sulfur + NADH + H+ (R10419, EC 1.8.1.18). Catalysed by CoA-dependent NAD(P)H sulfur oxidoreductase: Mcup_0209.
* Hydrogen sulfide <=> Sulfur. Hydrogen sulfide + NADP+ <=> Sulfur + NADPH + H+ (R10438, EC 1.8.1.18). Catalysed by CoA-dependent NAD(P)H sulfur oxidoreductase: Mcup_0209.
* Cob(I)yrinate a,c diamide <=> Adenosyl cobyrinate a,c diamide. Cob(I)yrinate a,c diamide + ATP <=> Adenosyl cobyrinate a,c diamide + Triphosphate (R05220, EC 2.5.1.17). Catalysed by cob(I)alamin adenosyltransferase: Mcup_0345, Mcup_0635.
* 2-Oxobutanoate <=> Propanoyl-CoA. 2 Oxidized ferredoxin + 2-Oxobutanoate + CoA <=> 2 Reduced ferredoxin + Propanoyl-CoA + CO2 + 2 H+ (R01199, EC 1.2.7.1). Catalysed by pyruvate ferredoxin oxidoreductase alpha subunit: Mcup_1587, Mcup_1759; pyruvate ferredoxin oxidoreductase beta subunit: Mcup_1586, Mcup_1758; pyruvate ferredoxin oxidoreductase delta subunit: Mcup_1588, Mcup_1760; pyruvate ferredoxin oxidoreductase gamma subunit: Mcup_1589, Mcup_1761.
* D-Fructose 1-phosphate <=> Glycerone phosphate. D-Fructose 1-phosphate <=> Glycerone phosphate + D-Glyceraldehyde (R02568, EC 4.1.2.13). Catalysed by fructose 1,6-bisphosphate aldolase/phosphatase: Mcup_2006; fructose-bisphosphate aldolase, class I: Mcup_1834.
* alpha-D-Glucose <=> beta-D-Glucose (R01602, EC 5.1.3.3). Catalysed by aldose 1-epimerase: Mcup_0746.
* Cytidine <=> Uridine. Cytidine + H2O <=> Uridine + Ammonia (R01878, EC 3.5.4.5). Catalysed by cytidine deaminase: Mcup_0025.
* CDP <=> CMP. ATP + CMP <=> ADP + CDP (R00512, EC 2.7.4.25). Catalysed by CMP/dCMP kinase: Mcup_1941.
* dCTP <=> dUTP. dCTP + H2O <=> dUTP + Ammonia (R02325, EC 3.5.4.13). Catalysed by dCTP deaminase: Mcup_1922.
* dUDP <=> dUMP. ATP + dUMP <=> ADP + dUDP (R02098, EC 2.7.4.9). Catalysed by dTMP kinase: Mcup_1198, Mcup_1199.
* L-Serine <=> 5,10-Methylenetetrahydromethanopterin. L-Serine + 5,6,7,8-Tetrahydromethanopterin <=> 5,10-Methylenetetrahydromethanopterin + Glycine + H2O (R09099, EC 2.1.2.1). Catalysed by glycine hydroxymethyltransferase: Mcup_0579.
* Protoporphyrin <=> Magnesium protoporphyrin. ATP + Protoporphyrin + Magnesium cation + H2O <=> ADP + Orthophosphate + Magnesium protoporphyrin + 2 H+ (R03877, EC 6.6.1.1). Catalysed by magnesium chelatase subunit D: Mcup_0201.
* Heme <=> Heme O. Heme + H2O + trans,trans-Farnesyl diphosphate <=> Heme O + Diphosphate (R07411, EC 2.5.1.141). Catalysed by heme o synthase: Mcup_0285.
* Hydroxyproline <=> L-1-Pyrroline-3-hydroxy-5-carboxylate. Hydroxyproline + NAD+ <=> L-1-Pyrroline-3-hydroxy-5-carboxylate + NADH + H+ (R03291, EC 1.5.1.2). Catalysed by pyrroline-5-carboxylate reductase: Mcup_1201.
* Hydroxyproline <=> L-1-Pyrroline-3-hydroxy-5-carboxylate. Hydroxyproline + NADP+ <=> L-1-Pyrroline-3-hydroxy-5-carboxylate + NADPH + H+ (R03293, EC 1.5.1.2). Catalysed by pyrroline-5-carboxylate reductase: Mcup_1201.
* alpha-D-Ribose 1-phosphate <=> D-Ribose 5-phosphate (R01057, EC 5.4.2.2). Catalysed by phosphomannomutase / phosphoglucomutase: Mcup_1849.
* UMP <=> Uracil. UMP + Diphosphate <=> Uracil + 5-Phospho-alpha-D-ribose 1-diphosphate (R00966, EC 2.4.2.9). Catalysed by uracil phosphoribosyltransferase: Mcup_0026.
* Riboflavin <=> FMN. CTP + Riboflavin <=> CDP + FMN (R08574, EC 2.7.1.161). Catalysed by riboflavin kinase, archaea type: Mcup_0491.
* Thiamin diphosphate <=> Thiamin triphosphate. Thiamin diphosphate + ADP <=> Thiamin triphosphate + AMP (R11319, EC 2.7.4.3). Catalysed by adenylate kinase: Mcup_1943.
* Links Menaquinol and Menaquinone. 2 Menaquinol + Oxygen + n H+ <=> 2 Menaquinone + 2 H2O + n H+ (R09492, EC 7.1.1.5). Catalysed by cytochrome aa3-600 menaquinol oxidase subunit II: Mcup_1752.
* Menaquinone <=> Menaquinol. Menaquinone + H+ + NADH <=> Menaquinol + NAD+ (R02964, EC 1.6.5.2). Catalysed by NAD(P)H dehydrogenase (quinone): Mcup_1658.
* 2-Polyprenyl-6-methoxy-1,4-benzoquinone <=> 2-Polyprenyl-3-methyl-6-methoxy-1,4-benzoquinone. 2-Polyprenyl-6-methoxy-1,4-benzoquinone + S-Adenosyl-L-methionine <=> 2-Polyprenyl-3-methyl-6-methoxy-1,4-benzoquinone + S-Adenosyl-L-homocysteine (R08774). Catalysed by demethylmenaquinone methyltransferase / 2-methoxy-6-polyprenyl-1,4-benzoquinol methylase: Mcup_0990.
* Sucrose <=> D-Glucose + D-Fructose. Sucrose + H2O <=> D-Fructose + D-Glucose (R00801, EC 3.2.1.20). Catalysed by alpha-glucosidase: Mcup_1213.
* D-Glucose + ADP-glucose <=> alpha,alpha-Trehalose. ADP-glucose + D-Glucose <=> alpha,alpha-Trehalose + ADP (R08946, EC 2.4.1.245). Catalysed by trehalose synthase: Mcup_1929.
* alpha,alpha-Trehalose <=> D-Glucose. alpha,alpha-Trehalose + H2O <=> 2 D-Glucose (R00010, EC 3.2.1.28). Catalysed by alpha,alpha-trehalase: Mcup_0887.
* UDP-glucose <=> alpha,alpha-Trehalose. UDP-glucose + D-Glucose <=> alpha,alpha-Trehalose + UDP (R11306, EC 2.4.1.245). Catalysed by trehalose synthase: Mcup_1929.
* O-Succinyl-L-homoserine <=> 2-Oxobutanoate. O-Succinyl-L-homoserine + H2O <=> 2-Oxobutanoate + Succinate + Ammonia (R00999, EC 2.5.1.48). Catalysed by cystathionine gamma-synthase: Mcup_1391.
* O-Succinyl-L-homoserine <=> L-Homocysteine. O-Succinyl-L-homoserine + Hydrogen sulfide <=> L-Homocysteine + Succinate (R01288, EC 2.5.1.48). Catalysed by cystathionine gamma-synthase: Mcup_1391.
* Phenylacetyl-CoA <=> Phenylacetic acid. Phenylacetyl-CoA + H2O <=> Phenylacetic acid + CoA (R09840, EC 3.1.2.-). Catalysed by acyl-CoA thioesterase: Mcup_1796.
* Nicotinate D-ribonucleotide <=> Nicotinate. Nicotinate D-ribonucleotide + Diphosphate + ADP + Orthophosphate <=> Nicotinate + 5-Phospho-alpha-D-ribose 1-diphosphate + ATP + H2O + H+ (R01724, EC 6.3.4.21). Catalysed by nicotinate phosphoribosyltransferase: Mcup_0606.
* NAD+ <=> NADP+. ATP + NAD+ <=> ADP + NADP+ (R00104, EC 2.7.1.23). Catalysed by NAD+ kinase: Mcup_0982, Mcup_1357.
* dGDP <=> dGTP. dGTP + Pyruvate <=> dGDP + Phosphoenolpyruvate (R01858, EC 2.7.1.40). Catalysed by pyruvate kinase: Mcup_0823.
* dCDP <=> dCMP. ATP + dCMP <=> ADP + dCDP (R01665, EC 2.7.4.25). Catalysed by CMP/dCMP kinase: Mcup_1941.
* Formate <=> CO2. Formate + NAD+ <=> H+ + CO2 + NADH (R00519, EC 1.17.1.9). Catalysed by formate dehydrogenase major subunit: Mcup_0745, Mcup_0891.
* Indole <=> L-Tryptophan. L-Serine + Indole <=> L-Tryptophan + H2O (R00674, EC 4.2.1.20). Catalysed by tryptophan synthase alpha chain: Mcup_0538; tryptophan synthase beta chain: Mcup_0537.
* D-Glucono-1,5-lactone <=> D-Glucose. D-Glucose + NADP+ <=> D-Glucono-1,5-lactone + NADPH + H+ (R07147, EC 1.1.1.359). Catalysed by aldose 1-dehydrogenase [NAD(P)+]: Mcup_0902.
* O-Phospho-L-serine <=> L-Serine. ADP + L-Serine <=> AMP + O-Phospho-L-serine (R12342, EC 2.7.1.226). Catalysed by L-serine kinase (ADP): Mcup_0176.
* Thiamine <=> 5-(2-Hydroxyethyl)-4-methylthiazole + 4-Amino-5-hydroxymethyl-2-methylpyrimidine. Thiamine + H2O <=> 4-Amino-5-hydroxymethyl-2-methylpyrimidine + 5-(2-Hydroxyethyl)-4-methylthiazole + H+ (R02133, EC 3.5.99.2). Catalysed by thiaminase (transcriptional activator TenA): Mcup_0881.
* 4-Amino-5-aminomethyl-2-methylpyrimidine <=> 4-Amino-5-hydroxymethyl-2-methylpyrimidine. 4-Amino-5-aminomethyl-2-methylpyrimidine + H2O <=> 4-Amino-5-hydroxymethyl-2-methylpyrimidine + Ammonia (R09993, EC 3.5.99.2). Catalysed by thiaminase (transcriptional activator TenA): Mcup_0881.
* Biotin <=> Biotinyl-5'-AMP. ATP + Biotin <=> Diphosphate + Biotinyl-5'-AMP (R01074, EC 6.3.4.15). Catalysed by BirA family transcriptional regulator, biotin operon repressor / biotin---[acetyl-CoA-carboxylase] ligase: Mcup_0277.
* Biotinyl-5'-AMP <=> Holo-[carboxylase]. Biotinyl-5'-AMP + Apo-[carboxylase] <=> AMP + Holo-[carboxylase] (R05145, EC 6.3.4.15). Catalysed by BirA family transcriptional regulator, biotin operon repressor / biotin---[acetyl-CoA-carboxylase] ligase: Mcup_0277.
* Urea <=> HCO3-. Urea + 2 H2O <=> HCO3- + 2 Ammonia (R13420, EC 3.5.1.5). Catalysed by urease subunit alpha: Mcup_0917; urease subunit gamma/beta: Mcup_0918.
* HCO3- <=> CO2. HCO3- + H+ <=> CO2 + H2O (R10092, EC 4.2.1.1). Catalysed by carbonic anhydrase: Mcup_1687.
* Starch <=> Dextrin. Starch <=> Dextrin + Maltose (R02112, EC 3.2.1.1). Catalysed by alpha-amylase: Mcup_0817.
* Maltodextrin <=> Maltose. Maltodextrin + H2O <=> Maltose (R11262, EC 3.2.1.1). Catalysed by alpha-amylase: Mcup_0817.
* Maltose <=> D-Glucose. Maltose + H2O <=> 2 D-Glucose (R00028, EC 3.2.1.20). Catalysed by alpha-glucosidase: Mcup_1213.
* S-Adenosyl-L-homocysteine <=> S-Inosyl-L-homocysteine. S-Adenosyl-L-homocysteine + H2O <=> S-Inosyl-L-homocysteine + Ammonia (R00193, EC 3.5.4.28). Catalysed by 5-methylthioadenosine/S-adenosylhomocysteine deaminase: Mcup_0262.
* 4a-Hydroxytetrahydrobiopterin <=> Dihydrobiopterin. 4a-Hydroxytetrahydrobiopterin <=> Dihydrobiopterin + H2O (R04734, EC 4.2.1.96). Catalysed by 4a-hydroxytetrahydrobiopterin dehydratase: Mcup_1418.
* Reduced FMN <=> Dimethylbenzimidazole. Reduced FMN + Oxygen <=> Dimethylbenzimidazole + D-Erythrose 4-phosphate + H2O (R09083, EC 1.13.11.79). Catalysed by 5,6-dimethylbenzimidazole synthase: Mcup_1028.
* Reduced FMN <=> Prenylated FMNH2. Dimethylallyl phosphate + Reduced FMN <=> Prenylated FMNH2 + Orthophosphate (R11225, EC 2.5.1.129). Catalysed by flavin prenyltransferase: Mcup_0087.
* Molybdoenzyme molybdenum cofactor <=> Guanylyl molybdenum cofactor. Molybdoenzyme molybdenum cofactor + GTP <=> Guanylyl molybdenum cofactor + Diphosphate (R11581, EC 2.7.7.77). Catalysed by molybdenum cofactor guanylyltransferase: Mcup_0264.
* Propanoate <=> Propanoyl-CoA. ATP + Propanoate + CoA <=> ADP + Orthophosphate + Propanoyl-CoA (R00920, EC 6.2.1.13). Catalysed by acetate---CoA ligase (ADP-forming): Mcup_0836.
* Propanoate <=> Propanoyl-CoA. ATP + Propanoate + CoA <=> AMP + Diphosphate + Propanoyl-CoA (R00925, EC 6.2.1.1). Catalysed by acetyl-CoA synthetase: Mcup_0880, Mcup_0954, Mcup_1802.
* Creatinine <=> Creatine. Creatinine + H2O <=> Creatine (R01884, EC 3.5.2.10). Catalysed by creatinine amidohydrolase: Mcup_0829.
* L-Glutamate 5-semialdehyde <=> L-Glutamate. L-Glutamate 5-semialdehyde + NAD+ + H2O <=> L-Glutamate + NADH + H+ (R00245, EC 1.2.1.88). Catalysed by 1-pyrroline-5-carboxylate dehydrogenase: Mcup_1708.
* sn-Glycerol 3-phosphate <=> Glycerone phosphate. sn-Glycerol 3-phosphate + FAD <=> Glycerone phosphate + FADH2 (R00848, EC 1.1.5.3). Catalysed by glycerol-3-phosphate dehydrogenase subunit C: Mcup_1773.
* [Glycine cleavage system H]-N6-octanoyl-L-lysine <=> Dihydrolipoylprotein (R12691). Catalysed by lipoyl synthase: Mcup_0672, Mcup_0730; lipoyl synthase: Mcup_0673, Mcup_0729.
* D-Glucose 6-phosphate <=> D-Fructose 6-phosphate (R00771, EC 5.3.1.9). Catalysed by glucose/mannose-6-phosphate isomerase: Mcup_0425.
* D-Glucose 6-phosphate <=> 1D-myo-Inositol 3-phosphate (R07324, EC 5.5.1.4). Catalysed by myo-inositol-1-phosphate synthase: Mcup_0380, Mcup_0534.
* Glutathione <=> Cys-Gly. Glutathione + H2O <=> Cys-Gly + L-Glutamate (R00494, EC 3.4.19.13). Catalysed by gamma-glutamyltranspeptidase / glutathione hydrolase: Mcup_1828.
* Glutathione <=> (5-L-Glutamyl)-L-amino acid. Glutathione + L-Amino acid <=> Cys-Gly + (5-L-Glutamyl)-L-amino acid (R01262, EC 2.3.2.2). Catalysed by gamma-glutamyltranspeptidase / glutathione hydrolase: Mcup_1828.
* R-S-Glutathione <=> R-S-Cysteinylglycine. R-S-Glutathione + H2O <=> R-S-Cysteinylglycine + L-Glutamate (R03916, EC 2.3.2.2). Catalysed by gamma-glutamyltranspeptidase / glutathione hydrolase: Mcup_1828.
* L-Asparagine <=> L-Aspartate. L-Asparagine + H2O <=> L-Aspartate + Ammonia (R00485, EC 3.5.1.1). Catalysed by L-asparaginase / beta-aspartyl-peptidase: Mcup_1403.
* ITP <=> IDP. ITP + H2O <=> IDP + Orthophosphate (R00719, EC 3.6.1.73). Catalysed by inosine/xanthosine triphosphatase: Mcup_1344.
* ITP <=> IMP. ITP + H2O <=> IMP + Diphosphate (R00720, EC 3.6.1.66). Catalysed by XTP/dITP diphosphohydrolase: Mcup_0082.
* ITP <=> IDP. ATP + IDP <=> ADP + ITP (R00722, EC 2.7.4.6). Catalysed by nucleoside-diphosphate kinase: Mcup_0029.
* D-Sorbitol <=> D-Fructose. D-Sorbitol + NAD+ <=> D-Fructose + NADH + H+ (R00875, EC 1.1.1.14). Catalysed by L-iditol 2-dehydrogenase: Mcup_1877.
* D-Ribose <=> D-Ribose 5-phosphate. ATP + D-Ribose <=> ADP + D-Ribose 5-phosphate (R01051, EC 2.7.1.15). Catalysed by ribokinase: Mcup_1506, Mcup_1888.
* ADP-ribose <=> D-Ribose 5-phosphate. ADP-ribose + H2O <=> AMP + D-Ribose 5-phosphate (R01054, EC 3.6.1.13, 3.6.1.-). Catalysed by ADP-ribose diphosphatase: Mcup_1374.
* 2-Oxosuccinamate <=> Oxaloacetate. 2-Oxosuccinamate + H2O <=> Oxaloacetate + Ammonia (R00348, EC 3.5.1.3). Catalysed by omega-amidase: Mcup_1564.
* Cob(I)alamin <=> Cobamide coenzyme. ATP + Cob(I)alamin <=> Triphosphate + Cobamide coenzyme (R01492, EC 2.5.1.17). Catalysed by cob(I)alamin adenosyltransferase: Mcup_0345, Mcup_0635.
* O-Acetyl-L-homoserine <=> L-Homocysteine. O-Acetyl-L-homoserine + Thiosulfate + Thioredoxin + H+ <=> L-Homocysteine + Sulfite + Thioredoxin disulfide + Acetate (R02026). Catalysed by cystathionine gamma-synthase: Mcup_1391.
* Nicotinamide D-ribonucleotide <=> NAD+. ATP + Nicotinamide D-ribonucleotide <=> Diphosphate + NAD+ (R00137, EC 2.7.7.1). Catalysed by nicotinamide-nucleotide adenylyltransferase: Mcup_0004.
* Deoxycytidine <=> Deoxyuridine. Deoxycytidine + H2O <=> Deoxyuridine + Ammonia (R02485, EC 3.5.4.5). Catalysed by cytidine deaminase: Mcup_0025.
* beta-D-Fructose 6-phosphate <=> alpha-D-Glucose 6-phosphate. alpha-D-Glucose 6-phosphate <=> beta-D-Fructose 6-phosphate (R02740, EC 5.3.1.9). Catalysed by glucose/mannose-6-phosphate isomerase: Mcup_0425.
* 2-Deoxy-D-ribose 5-phosphate <=> Deoxyribose. 2-Deoxy-D-ribose 5-phosphate + ADP <=> Deoxyribose + ATP (R02750, EC 2.7.1.15). Catalysed by ribokinase: Mcup_1506, Mcup_1888.
* 3-Oxoacyl-[acyl-carrier protein] <=> (3R)-3-Hydroxyacyl-[acyl-carrier protein]. (3R)-3-Hydroxyacyl-[acyl-carrier protein] + NADP+ <=> 3-Oxoacyl-[acyl-carrier protein] + NADPH + H+ (R02767, EC 1.1.1.100). Catalysed by 3-oxoacyl-[acyl-carrier protein] reductase: Mcup_0217, Mcup_0467, Mcup_1181, Mcup_1263.
* XTP <=> Xanthosine 5'-phosphate. XTP + H2O <=> Xanthosine 5'-phosphate + Diphosphate (R02720, EC 3.6.1.66). Catalysed by XTP/dITP diphosphohydrolase: Mcup_0082.
* Vinylacetyl-CoA <=> Crotonoyl-CoA (R03031, EC 5.3.3.3). Catalysed by 4-hydroxybutyryl-CoA dehydratase / vinylacetyl-CoA-Delta-isomerase: Mcup_0888.
* O-Acetyl-L-homoserine <=> L-Cystathionine. O-Acetyl-L-homoserine + L-Cysteine <=> L-Cystathionine + Acetate (R03217, EC 2.5.1.48). Catalysed by cystathionine gamma-synthase: Mcup_1391.
* 3-Hydroxyphenylacetate <=> 3,4-Dihydroxyphenylacetate. 3-Hydroxyphenylacetate + Oxygen + NADH + H+ <=> 3,4-Dihydroxyphenylacetate + NAD+ + H2O (R03299, EC 1.14.14.9). Catalysed by 4-hydroxyphenylacetate 3-monooxygenase: Mcup_0455, Mcup_1186.
* Carbamate <=> Carbamoyl phosphate. ATP + Carbamate <=> ADP + Carbamoyl phosphate (R01395, EC 6.3.5.5). Catalysed by carbamoyl-phosphate synthase large subunit: Mcup_0296; carbamoyl-phosphate synthase small subunit: Mcup_0297.
* L-Selenocysteine <=> L-Alanine + Hydrogen selenide. L-Selenocysteine + Reduced acceptor <=> Hydrogen selenide + L-Alanine + Acceptor (R03599, EC 4.4.1.16). Catalysed by cysteine desulfurase / selenocysteine lyase: Mcup_1360.
* Phylloquinone <=> Phylloquinol. Phylloquinone + NADH + H+ <=> Phylloquinol + NAD+ (R03816, EC 1.6.5.2). Catalysed by NAD(P)H dehydrogenase (quinone): Mcup_1658.
* Glutaminyl-tRNA <=> L-Glutamyl-tRNA(Gln). Glutaminyl-tRNA + L-Glutamate + Orthophosphate + ADP <=> L-Glutamyl-tRNA(Gln) + L-Glutamine + ATP + H2O (R03905, EC 6.3.5.7). Catalysed by aspartyl-tRNA(Asn)/glutamyl-tRNA(Gln) amidotransferase subunit A: Mcup_0489, Mcup_1247; aspartyl-tRNA(Asn)/glutamyl-tRNA(Gln) amidotransferase subunit B: Mcup_0024; aspartyl-tRNA(Asn)/glutamyl-tRNA(Gln) amidotransferase subunit C: Mcup_0488; glutamyl-tRNA(Gln) amidotransferase subunit E: Mcup_0509; glutamyl-tRNA(Gln) amidotransferase subunit D: Mcup_0508.
* 2-Hydroxyglutarate <=> 2-Hydroxyglutaryl-CoA. Acetyl-CoA + 2-Hydroxyglutarate <=> Acetate + 2-Hydroxyglutaryl-CoA (R04000, EC 2.8.3.12). Catalysed by glutaconate CoA-transferase, subunit A: Mcup_0759; glutaconate CoA-transferase, subunit B: Mcup_0758.
* 3-Hydroxyisovaleryl-CoA <=> 3-Methylcrotonyl-CoA. 3-Hydroxyisovaleryl-CoA <=> 3-Methylcrotonyl-CoA + H2O (R04137, EC 4.2.1.17). Catalysed by enoyl-CoA hydratase: Mcup_1693.
* (2S,3S)-3-Hydroxy-2-methylbutanoyl-CoA <=> 2-Methylbut-2-enoyl-CoA. (2S,3S)-3-Hydroxy-2-methylbutanoyl-CoA <=> 2-Methylbut-2-enoyl-CoA + H2O (R04204, EC 4.2.1.17). Catalysed by enoyl-CoA hydratase: Mcup_1693.
* 2-Methylbut-2-enoyl-CoA <=> (S)-2-Methylbutanoyl-CoA. (S)-2-Methylbutanoyl-CoA + Acceptor <=> 2-Methylbut-2-enoyl-CoA + Reduced acceptor (R03172, EC 1.3.8.7). Catalysed by acyl-CoA dehydrogenase: Mcup_1795.
* Phenylpropanoate <=> cis-3-(Carboxy-ethyl)-3,5-cyclo-hexadiene-1,2-diol. Phenylpropanoate + Oxygen + NADH + H+ <=> cis-3-(Carboxy-ethyl)-3,5-cyclo-hexadiene-1,2-diol + NAD+ (R06782, EC 1.14.12.19). Catalysed by 3-phenylpropionate/trans-cinnamate dioxygenase ferredoxin reductase component: Mcup_1613.
* L-Selenocysteine <=> L-Selenocystathionine. O-Phosphorylhomoserine + L-Selenocysteine <=> L-Selenocystathionine + Orthophosphate (R04944, EC 2.5.1.48). Catalysed by cystathionine gamma-synthase: Mcup_1391.
* Selenohomocysteine <=> L-Selenomethionine. Selenohomocysteine + 5-Methyltetrahydropteroyltri-L-glutamate <=> L-Selenomethionine + Tetrahydropteroyltri-L-glutamate (R09365, EC 2.1.1.14). Catalysed by 5-methyltetrahydropteroyltriglutamate--homocysteine methyltransferase: Mcup_0060, Mcup_0061.
* L-Selenomethionine <=> Selenomethionyl-tRNA(Met). ATP + L-Selenomethionine + tRNA(Met) <=> AMP + Diphosphate + Selenomethionyl-tRNA(Met) (R04773, EC 6.1.1.10). Catalysed by methionyl-tRNA synthetase: Mcup_0372.
* L-Selenocysteine <=> L-Selenocystathionine. O-Succinyl-L-homoserine + L-Selenocysteine <=> L-Selenocystathionine + Succinate (R04946, EC 2.5.1.48). Catalysed by cystathionine gamma-synthase: Mcup_1391.
* cis-2-Chloro-4-carboxymethylenebut-2-en-1,4-olide <=> 2-Chloromaleylacetate. cis-2-Chloro-4-carboxymethylenebut-2-en-1,4-olide + H2O <=> 2-Chloromaleylacetate (R05511, EC 3.1.1.45). Catalysed by carboxymethylenebutenolidase: Mcup_0961.
* Cobalt-precorrin 3 <=> Cobalt-precorrin 4. Cobalt-precorrin 3 + S-Adenosyl-L-methionine <=> Cobalt-precorrin 4 + S-Adenosyl-L-homocysteine (R05809, EC 2.1.1.131). Catalysed by precorrin-3B C17-methyltransferase / cobalt-factor III methyltransferase: Mcup_0197.
* (R)-Lipoate <=> Lipoyl-AMP. ATP + (R)-Lipoate <=> Diphosphate + Lipoyl-AMP (R07770, EC 6.3.1.20). Catalysed by lipoate---protein ligase: Mcup_0671, Mcup_0731, Mcup_0767.
* 4-Fluoromuconolactone <=> 2-Maleylacetate. 4-Fluoromuconolactone + H2O <=> 2-Maleylacetate + Hydrofluoric acid (R08121, EC 3.1.1.45). Catalysed by carboxymethylenebutenolidase: Mcup_0961.
* Propan-2-ol <=> Acetone. Propan-2-ol + NAD+ <=> Acetone + NADH + H+ (R10703, EC 1.1.1.-). Catalysed by NAD+-dependent secondary alcohol dehydrogenase Adh1: Mcup_1502.
* (R)-Lipoate <=> Enzyme N6-(lipoyl)lysine. ATP + (R)-Lipoate + [Lipoyl-carrier protein]-L-lysine <=> Protein N6-(lipoyl)lysine + AMP + Diphosphate (R11143, EC 6.3.1.20). Catalysed by lipoate---protein ligase: Mcup_0671, Mcup_0731, Mcup_0767.
* (R)-Lipoate <=> Lipoylprotein. ATP + (R)-Lipoate + Glycine cleavage system H <=> Lipoylprotein + AMP + Diphosphate (R12433, EC 6.3.1.20). Catalysed by lipoate---protein ligase: Mcup_0671, Mcup_0731, Mcup_0767.
* Dihydrolipoate <=> Dihydrolipoyl-AMP. ATP + Dihydrolipoate <=> Dihydrolipoyl-AMP + Diphosphate (R12434). Catalysed by lipoate---protein ligase: Mcup_0671, Mcup_0731, Mcup_0767.

[Other genes on the map]
* Mcup_1591: plasma-membrane proton-efflux P-type ATPase [K01535; EC 7.1.2.1]
* Mcup_0078: conserved hypothetical protein [K02107]
* Mcup_0368: V-type ATP synthase subunit A [K02117; EC 7.1.2.2, 7.2.2.1]
* Mcup_0367: V-type ATP synthase subunit B [K02118]
* Mcup_0366: V-type ATP synthase subunit D [K02120]
* Mcup_0369: H+-transporting two-sector ATPase, E subunit [K02121]
* Mcup_0370: vacuolar H+-transporting two-sector ATPase, F subunit [K02122]
* Mcup_0371: V-type ATP synthase subunit I [K02123]
* Mcup_0364: V-type ATP synthase subunit K [K02124]
* Mcup_1446: cytochrome-c oxidase [K02274; EC 7.1.1.9]
* Mcup_1712: TQO small subunit DoxA domain-containing protein [K16936; EC 1.8.5.2]
* Mcup_1702: TQO small subunit DoxD [K16937; EC 1.8.5.2]
* Mcup_1713: TQO small subunit DoxD [K16937; EC 1.8.5.2]
* Mcup_1778: cytochrome b/b6 domain-containing protein [K24008]
* Mcup_1609: quinol oxidase polypeptide I [K24009; EC 7.1.1.4]
* Mcup_1779: cytochrome-c oxidase [K24009; EC 7.1.1.4]
* Mcup_1608: quinol oxidase polypeptide II [K24010; EC 7.1.1.4]
* Mcup_1780: cytochrome c oxidase, subunit II [K24010; EC 7.1.1.4]
* Mcup_1747: Cyctochrome oxidase, subunit I/III (soxM) [K24011; EC 7.1.1.4]

[Modules complete in this genome]
* Tryptophan biosynthesis, chorismate => tryptophan (M00023)
* C10-C20 isoprenoid biosynthesis, bacteria (M00364)
* C10-C20 isoprenoid biosynthesis, archaea (M00365)
* Lysine biosynthesis, mediated by LysW, 2-aminoadipate => lysine (M00031)
* Adenine ribonucleotide biosynthesis, IMP => ADP,ATP (M00049)
* De novo pyrimidine biosynthesis, glutamine (+ PRPP) => UMP (M00051)
* Pyrimidine ribonucleotide biosynthesis, UMP => UDP/UTP,CDP/CTP (M00052)
* Non-phosphorylative Entner-Doudoroff pathway, gluconate/galactonate => glycerate (M00309)
* Deoxyribonucleotide biosynthesis, ADP/GDP/CDP/UDP => dATP/dGTP/dCTP/dUTP (M00053)
* beta-Oxidation, acyl-CoA synthesis (M00086)
* Succinate dehydrogenase, prokaryotes (M00149)
* Citrate cycle, first carbon oxidation, oxaloacetate => 2-oxoglutarate (M00010)
* Citrate cycle, second carbon oxidation, 2-oxoglutarate => oxaloacetate (M00011)
* Glycolysis, core module involving three-carbon compounds (M00002)
* Gluconeogenesis, oxaloacetate => fructose-6P (M00003)
* PRPP biosynthesis, ribose-5P => PRPP (M00005)
* Hydroxypropionate-hydroxybutylate cycle (M00375)
* Citrate cycle (TCA cycle, Krebs cycle) (M00009)
* Threonine biosynthesis, aspartate => homoserine => threonine (M00018)
* C5 isoprenoid biosynthesis, mevalonate pathway (M00095)
* Lycopene biosynthesis, geranylgeranyl-PP => lycopene (M00097)
* Propanoyl-CoA metabolism, propanoyl-CoA => succinyl-CoA (M00741)
* Ornithine biosynthesis, mediated by LysW, glutamate => ornithine (M00763)
* Glycine cleavage system (M00621)
* Semi-phosphorylative Entner-Doudoroff pathway, gluconate/galactonate => glycerate-3P (M00633)
* Pentose phosphate pathway, archaea, fructose-6P => ribose-5P (M00580)
* Leucine biosynthesis, 2-oxoisovalerate => 2-oxoisocaproate (M00432)
* CAM (Crassulacean acid metabolism), dark (M00168)
* Pyruvate oxidation, pyruvate => acetyl-CoA (M00307)
* Arginine biosynthesis, ornithine => arginine (M00844)
* dTDP-L-Rha biosynthesis, Glc-1P => dTDP-L-Rha (M00793)
* Molybdenum cofactor biosynthesis, GTP => molybdenum cofactor (M00880)
* UDP-GlcNAc biosynthesis, prokaryotes, Fru-6P => UDP-GlcNAc (M00909)
* Pyridoxal phosphate biosynthesis, R5P + glyceraldehyde-3P + glutamine => pyridoxal-P (M00916)
* Thiamine biosynthesis, archaea, AIR (+ NAD+) => TMP/TPP (M00896)
* Sulfur oxidation, tetrathionate intermediate (S4I) pathway, thiosulfate => sulfur + sulfate + thiosulfate (M00984)
* UDP-GalNAc biosynthesis, Fru-6P => UDP-GalNAc (M01002)
* Methylcitrate cycle (M00982)
* GDP-Man biosynthesis, Fru-6P => GDP-Man (M01000)
* Sulfur reduction, sulfur => sulfide (M00986)
